Glycerophospholipid metabolism in Companilactobacillus farciminis KCTC 3681 = DSM 20184
Subsystem of Lactobacillus farciminis KCTC 3681 = DSM 20184 (Tjmoutinho/Lactobacillus), a genome-scale metabolic model of Companilactobacillus farciminis KCTC 3681 = DSM 20184. It holds 9 reactions and 10 genes.
The model file names no subsystems; reactions are grouped by the subsystem or pathway that their identifiers have in BiGG, VMH, KEGG or MetaCyc, so a group may be only a fragment of its pathway.

1. sn-Glycero-3-phosphocholine glycerophosphohydrolase (rxn00758_c), EC 3.1.4.2, 3.1.4.46
   H2O + Glycerophosphocholine → H+ + Glycerol-3-phosphate + Choline  (cytosol)
   Genes: 936140_._8_._peg_._1872 or 936140_._8_._peg_._2262 or 936140_._8_._peg_._2385

2. sn-Glycerol-3-phosphate:oxygen 2-oxidoreductase (rxn00614_c), EC 1.1.3.21
   O2 + Glycerol-3-phosphate → H2O2 + Glycerone-phosphate  (cytosol)
   Genes: 936140_._8_._peg_._2410

3. Acyl-CoA:glycerone-phosphate O-acyltransferase (rxn05919_c), EC 2.3.1.42
   Glycerone-phosphate + Acyl-CoA ⇌ CoA + Acylglycerone phosphate  (cytosol)
   Genes: 936140_._8_._peg_._674

4. sn-Glycerol-3-phosphate:(acceptor) 2-oxidoreductase (rxn00616_c), EC 1.1.5.3, 1.1.99.5
   FAD + H+ + Glycerol-3-phosphate ⇌ Glycerone-phosphate + FADH2  (cytosol)
   Genes: 936140_._8_._peg_._2112

5. sn-Glycero-3-phosphoethanolamine glycerophosphohydrolase (rxn01073_c), EC 3.1.4.2, 3.1.4.46
   H2O + Glycerophosphoethanolamine ⇌ H+ + Glycerol-3-phosphate + Aminoethanol  (cytosol)
   Genes: 936140_._8_._peg_._1872 or 936140_._8_._peg_._2262 or 936140_._8_._peg_._2385

6. CTP:sn-glycerol-3-phosphate cytidylyltransferase (rxn00621_c), EC 2.7.7.39
   CTP + Glycerol-3-phosphate → PPi + CDPglycerol  (cytosol)

7. ethanolamine ammonia-lyase (acetaldehyde-forming) (rxn00539_c), EC 4.3.1.7
   Aminoethanol ⇌ NH3 + Acetaldehyde  (cytosol)
   Genes: 936140_._8_._peg_._594

8. ATP:choline phosphotransferase (rxn00751_c), EC 2.7.1.32
   ATP + Choline ⇌ ADP + H+ + Phosphocholine  (cytosol)
   Genes: 936140_._8_._peg_._1345

9. CTP:ethanolamine-phosphate cytidylyltransferase (rxn01479_c), EC 2.7.7.14
   CTP + Phosphoethanolamine ⇌ PPi + CDPethanolamine  (cytosol)
   Genes: 936140_._8_._peg_._1034 or 936140_._8_._peg_._1711

Genes: 936140_._8_._peg_._594, 936140_._8_._peg_._2410, 936140_._8_._peg_._1872, 936140_._8_._peg_._2262, 936140_._8_._peg_._2385, 936140_._8_._peg_._1034, 936140_._8_._peg_._1711, 936140_._8_._peg_._1345, 936140_._8_._peg_._674, 936140_._8_._peg_._2112